A KEGG organism pathway
Organism: Leptospira mgodei (Prokaryotes > Bacteria > Spirochaetota > Leptospira)
Genes are placed on KEGG's reference pathway by orthology. The organism may not use every step.
Only part of this genome's gene assignments is listed here.

Reaction sequence 1 (genes listed for only part of it):
(1) Nitrate => Nitrite. Reaction R00798.
(2) Nitrite => Nitric oxide. Nitric oxide + H2O + Ferricytochrome c <=> Nitrite + Ferrocytochrome c + H+ (R00783, EC 1.7.2.1). Catalysed by nitrite reductase (NO-forming): nirK (AB3N62_05115). Alternatively: Nitric oxide + H2O + Oxidized azurin <=> Nitrite + Reduced azurin + H+ (R00785, EC 1.7.2.1). Catalysed by nitrite reductase (NO-forming): nirK.
(3) Nitric oxide => Nitrous oxide. Reaction R00294.
(4) Nitrous oxide => Nitrogen. Nitrogen + 2 Ferricytochrome c + H2O <=> Nitrous oxide + 2 Ferrocytochrome c + 2 H+ (R02804, EC 1.7.2.4). Catalysed by nitrous-oxide reductase: nosZ (AB3N62_01820).

Further reactions:
* Nitrite => Ammonia. Ammonia + 3 NAD+ + 2 H2O <=> Nitrite + 3 NADH + 3 H+ (R00787, EC 1.7.1.15). Catalysed by nitrite reductase (NADH) large subunit: nirB (AB3N62_14150); nitrite reductase (NADH) small subunit: nirD (AB3N62_14155).

This pathway is Nitrogen cycle - Leptospira mgodei.
KEGG pathway lmgo01310
Class: Pathway map
